A KEGG organism pathway
Organism: Streptococcus pneumoniae TCH8431/19A (serotype 19A) (Prokaryotes > Bacteria > Bacilli > Streptococcus)
The steps and any description are KEGG's general ones. This genome's genes are matched to them by orthology.
Only part of this genome's gene assignments is listed here.

## Reaction sequence 1
1) D-Fructose 6-phosphate => D-Glucosamine 6-phosphate. L-Glutamine + D-Fructose 6-phosphate <=> L-Glutamate + D-Glucosamine 6-phosphate (R00768, EC 2.6.1.16). Catalysed by glutamine---fructose-6-phosphate transaminase (isomerizing): glmS (HMPREF0837_10582).
2) D-Glucosamine 6-phosphate => alpha-D-Glucosamine 1-phosphate. alpha-D-Glucosamine 1-phosphate <=> D-Glucosamine 6-phosphate (R02060, EC 5.4.2.10). Catalysed by phosphoglucosamine mutase: glmM (HMPREF0837_11796).
3) alpha-D-Glucosamine 1-phosphate => N-Acetyl-alpha-D-glucosamine 1-phosphate. Acetyl-CoA + alpha-D-Glucosamine 1-phosphate <=> CoA + N-Acetyl-alpha-D-glucosamine 1-phosphate (R05332, EC 2.3.1.157). Catalysed by bifunctional UDP-N-acetylglucosamine pyrophosphorylase / glucosamine-1-phosphate N-acetyltransferase: glmU (HMPREF0837_11500).
4) N-Acetyl-alpha-D-glucosamine 1-phosphate => UDP-N-acetyl-alpha-D-glucosamine. UTP + N-Acetyl-alpha-D-glucosamine 1-phosphate <=> Diphosphate + UDP-N-acetyl-alpha-D-glucosamine (R00416, EC 2.7.7.23). Catalysed by bifunctional UDP-N-acetylglucosamine pyrophosphorylase / glucosamine-1-phosphate N-acetyltransferase: glmU.
5) UDP-N-acetyl-alpha-D-glucosamine => UDP-N-acetyl-3-(1-carboxyvinyl)-D-glucosamine. Phosphoenolpyruvate + UDP-N-acetyl-alpha-D-glucosamine <=> UDP-N-acetyl-3-(1-carboxyvinyl)-D-glucosamine + Orthophosphate (R00660, EC 2.5.1.7). Catalysed by UDP-N-acetylglucosamine 1-carboxyvinyltransferase: murA (HMPREF0837_11401), murA (HMPREF0837_12234).
6) UDP-N-acetyl-3-(1-carboxyvinyl)-D-glucosamine => UDP-N-acetylmuramate. UDP-N-acetylmuramate + NAD+ <=> UDP-N-acetyl-3-(1-carboxyvinyl)-D-glucosamine + NADH + H+ (R03191, EC 1.3.1.98). Catalysed by UDP-N-acetylmuramate dehydrogenase: murB (HMPREF0837_11157). Alternatively: UDP-N-acetylmuramate + NADP+ <=> UDP-N-acetyl-3-(1-carboxyvinyl)-D-glucosamine + NADPH + H+ (R03192, EC 1.3.1.98). Catalysed by UDP-N-acetylmuramate dehydrogenase: murB.

## Reaction sequence 2
1) D-Glucose 1-phosphate => dTDP-glucose. dTTP + D-Glucose 1-phosphate <=> Diphosphate + dTDP-glucose (R02328, EC 2.7.7.24). Catalysed by glucose-1-phosphate thymidylyltransferase: rfbA (HMPREF0837_10657).
2) dTDP-glucose => dTDP-4-oxo-6-deoxy-D-glucose. dTDP-glucose <=> dTDP-4-oxo-6-deoxy-D-glucose + H2O (R06513, EC 4.2.1.46). Catalysed by dTDP-glucose 4,6-dehydratase: rfbB (HMPREF0837_10659).
3) dTDP-4-oxo-6-deoxy-D-glucose <=> dTDP-4-dehydro-beta-L-rhamnose (R06514, EC 5.1.3.13). Catalysed by dTDP-4-dehydrorhamnose 3,5-epimerase: HMPREF0837_10658.
4) dTDP-4-dehydro-beta-L-rhamnose => dTDP-L-rhamnose. dTDP-L-rhamnose + NADP+ <=> dTDP-4-dehydro-beta-L-rhamnose + NADPH + H+ (R02777, EC 1.1.1.133). Catalysed by dTDP-4-dehydrorhamnose reductase: rfbD (HMPREF0837_10660).

## Reaction sequence 3
1) alpha-D-Glucose => alpha-D-Glucose 6-phosphate. ATP + alpha-D-Glucose <=> ADP + alpha-D-Glucose 6-phosphate (R01786, EC 2.7.1.2). Catalysed by glucokinase: HMPREF0837_10960.
2) alpha-D-Glucose 6-phosphate => D-Glucose 1-phosphate. D-Glucose 1-phosphate <=> alpha-D-Glucose 6-phosphate (R00959, EC 5.4.2.2). Catalysed by phosphoglucomutase: HMPREF0837_11732.
3) D-Glucose 1-phosphate => UDP-glucose. UTP + D-Glucose 1-phosphate <=> Diphosphate + UDP-glucose (R00289, EC 2.7.7.9). Catalysed by UTP--glucose-1-phosphate uridylyltransferase: galU (HMPREF0837_10089).

## Reaction sequence 4
1) alpha-D-Galactose => alpha-D-Galactose 1-phosphate. ATP + alpha-D-Galactose <=> ADP + alpha-D-Galactose 1-phosphate (R01092, EC 2.7.1.6). Catalysed by galactokinase: galK (HMPREF0837_12076).
2) alpha-D-Galactose 1-phosphate => UDP-alpha-D-galactose. UDP-glucose + alpha-D-Galactose 1-phosphate <=> D-Glucose 1-phosphate + UDP-alpha-D-galactose (R00955, EC 2.7.7.12). Catalysed by UDPglucose--hexose-1-phosphate uridylyltransferase: galT (HMPREF0837_12054), galT (HMPREF0837_12075).

## Reaction sequence 5
1) UDP-N-acetyl-alpha-D-glucosamine => UDP-2-acetamido-4-dehydro-2,6-dideoxyglucose. UDP-N-acetyl-alpha-D-glucosamine <=> UDP-2-acetamido-4-dehydro-2,6-dideoxyglucose + H2O (R10266, EC 4.2.1.135). Catalysed by UDP-N-acetylglucosamine 4,6-dehydratase: HMPREF0837_10392.
2) UDP-2-acetamido-4-dehydro-2,6-dideoxyglucose => UDP-2-acetamido-4-amino-2,4,6-trideoxy-D-galactose. UDP-2-acetamido-4-dehydro-2,6-dideoxyglucose + L-Glutamate <=> UDP-2-acetamido-4-amino-2,4,6-trideoxy-D-galactose + 2-Oxoglutarate (R13442, EC 2.6.1.-). Catalysed by UDP-4-amino-4,6-dideoxy-N-acetyl-beta-L-altrosamine / UDP-2-acetamido-4-dehydro-2,6-dideoxyglucose transaminase: HMPREF0837_12058.

## Further reactions
* D-Fructose 6-phosphate <=> D-Mannose 6-phosphate. D-Mannose 6-phosphate <=> D-Fructose 6-phosphate (R00772, EC 5.3.1.8). Catalysed by mannose-6-phosphate isomerase: manA (HMPREF0837_11020).
* UDP-glucose => UDP-glucuronate. UDP-glucose + H2O + 2 NAD+ <=> UDP-glucuronate + 2 NADH + 2 H+ (R00286, EC 1.1.1.22). Catalysed by UDPglucose 6-dehydrogenase: HMPREF0837_10450.
* UDP-N-acetyl-alpha-D-glucosamine <=> UDP-N-acetyl-D-mannosamine (R00420, EC 5.1.3.14). Catalysed by UDP-N-acetylglucosamine 2-epimerase (non-hydrolysing): HMPREF0837_10656.
* UDP-glucose <=> UDP-alpha-D-galactose (R00291, EC 5.1.3.2). Catalysed by UDP-glucose 4-epimerase: galE (HMPREF0837_11843), galE (HMPREF0837_12053), HMPREF0837_12091.
* D-Glucose 1-phosphate => ADP-glucose. ATP + D-Glucose 1-phosphate <=> Diphosphate + ADP-glucose (R00948, EC 2.7.7.27). Catalysed by glucose-1-phosphate adenylyltransferase: glgD (HMPREF0837_11357), glgC (HMPREF0837_11358).
* alpha-D-Glucose 6-phosphate <=> D-Fructose 6-phosphate (R13199, EC 5.3.1.9). Catalysed by glucose-6-phosphate isomerase: pgi (HMPREF0837_10068).
* D-Fructose => D-Fructose 6-phosphate. ATP + D-Fructose <=> ADP + D-Fructose 6-phosphate (R00760, EC 2.7.1.4). Catalysed by fructokinase: HMPREF0837_11964.

This pathway is Biosynthesis of nucleotide sugars - Streptococcus pneumoniae TCH8431/19A (serotype 19A).
KEGG pathway snc01250
Class: Pathway map

## Modules complete in this genome
* UDP-Glc biosynthesis, Glc => UDP-Glc (M00549)
* UDP-Gal biosynthesis, Gal => UDP-Gal (M00554)
* dTDP-L-Rha biosynthesis, Glc-1P => dTDP-L-Rha (M00793)
* UDP-GlcNAc biosynthesis, prokaryotes, Fru-6P => UDP-GlcNAc (M00909)
* UDP-MurNAc biosynthesis, Fru-6P => UDP-MurNAc (M00995)
* UDP-D-FucNAc4N biosynthesis, UDP-GlcNAc => UDP-D-FucNAc4N (M01037)
